Alanine, aspartate and glutamate metabolism in Streptococcus thermophilus (strain ATCC BAA-491 / LMD-9)
Subsystem of Path2Models BMID000000140502, a genome-scale metabolic model of Streptococcus thermophilus (strain ATCC BAA-491 / LMD-9). It holds 22 reactions and 30 genes.
The model assigns no subsystems; reactions are grouped by the KEGG pathway of their KEGG reaction, so a group may be only a fragment of its pathway. Arrows are two-way because the pipeline did not curate directions.

1. 5-phosphoribosylamine:diphosphate phospho-alpha-D-ribosyltransferase (glutamate-amidating), EC 2.4.2.14
   H2O + L-glutamine zwitterion + 5-phosphoribosyl diphosphate <-> diphosphate(3-) + 5-phosphonato-D-ribosylaminium(1-) + L-glutamate  (intracellular)
   Genes: STER_0051 or MetaCyc_GJ9F_51_MONOMER
   KEGG R01072

2. hydrogen-carbonate:L-glutamine amido-ligase (ADP-forming, carbamate-phosphorylating), EC 6.3.5.5
   H2O + 2 ATP + L-glutamine zwitterion + bicarbonate <-> 2 H(+) + carbamoyl phosphate(2-) + 2 ADP + L-glutamate + phosphate  (intracellular)
   Genes: STER_0558 or STER_0559 or MetaCyc_GJ9F_558_MONOMER or MetaCyc_GJ9F_559_MONOMER
   KEGG R00575

3. carbamoyl-phosphate:L-aspartate carbamoyltransferase, EC 2.1.3.2
   H(+) + N-carbamoyl-L-aspartate(2-) + phosphate <-> carbamoyl phosphate(2-) + L-aspartate(1-)  (intracellular)
   Genes: STER_0557 or MetaCyc_GJ9F_557_MONOMER
   KEGG R01397

4. IMP:L-aspartate ligase (GDP-forming), EC 6.3.4.4
   H(+) + IMP(2-) + L-aspartate(1-) + GTP <-> 2 H(+) + GDP(2-) + N(6)-(1,2-dicarboxylatoethyl)-AMP(4-) + phosphate  (intracellular)
   Genes: STER_1913 or MetaCyc_GJ9F_1913_MONOMER
   KEGG R01135

5. N6-(1,2-dicarboxyethyl)AMP AMP-lyase (fumarate-forming), EC 4.3.2.2
   AMP + fumarate(2-) <-> N(6)-(1,2-dicarboxylatoethyl)-AMP(4-)  (intracellular)
   Genes: STER_0064 or MetaCyc_GJ9F_64_MONOMER
   KEGG R01083

6. L-aspartate:ammonia ligase (AMP-forming), EC 6.3.1.1, 6.3.5.4
   H(+) + diphosphate(3-) + AMP + L-asparagine zwitterion <-> NH4(+) + ATP + L-aspartate(1-)  (intracellular)
   Genes: STER_0424 or STER_1690 or MetaCyc_GJ9F_424_MONOMER
   KEGG R00483

7. L-Asparagine amidohydrolase, EC 3.5.1.1, 3.5.1.38, 3.5.5.4
   NH4(+) + L-aspartate(1-) <-> L-asparagine zwitterion + H2O  (intracellular)
   Genes: STER_1690 or STER_0424 or MetaCyc_GJ9F_1690_MONOMER
   KEGG R00485

8. L-aspartate:L-glutamine amido-ligase (AMP-forming), EC 6.3.5.4
   H2O + ATP + L-glutamine zwitterion + L-aspartate(1-) <-> H(+) + diphosphate(3-) + AMP + L-asparagine zwitterion + L-glutamate  (intracellular)
   Genes: STER_0424 or STER_1690
   KEGG R00578

9. L-Alanine:2-oxoglutarate aminotransferase, EC 2.6.1.2
   pyruvate + L-glutamate <-> 2-oxoglutarate + L-alanine zwitterion  (intracellular)
   Genes: STER_1600 or MetaCyc_GJ9F_1600_MONOMER
   KEGG R00258

10. L-Glutamate:NADP+ oxidoreductase (deaminating), EC 1.4.1.13, 1.4.1.2, 1.4.1.3, 1.4.1.4
   H2O + NADP(+) + L-glutamate <-> H(+) + NH4(+) + 2-oxoglutarate + NADPH  (intracellular)
   Genes: STER_0467 or MetaCyc_GJ9F_467_MONOMER
   KEGG R00248

11. L-glutamate:NAD+ oxidoreductase (deaminating), EC 1.4.1.2, 1.4.1.3, 1.4.1.4
   H2O + NAD(+) + L-glutamate <-> H(+) + NADH(2-) + NH4(+) + 2-oxoglutarate  (intracellular)
   Genes: STER_0467
   KEGG R00243

12. L-glutamate:NAD+ oxidoreductase (transaminating), EC 1.4.1.14
   H(+) + NADH(2-) + 2-oxoglutarate + L-glutamine zwitterion <-> NAD(+) + 2 L-glutamate  (intracellular)
   Genes: STER_0467
   KEGG R00093

13. L-Glutamate:ammonia ligase (ADP-forming), EC 6.3.1.2
   H(+) + L-glutamine zwitterion + ADP + phosphate <-> NH4(+) + ATP + L-glutamate  (intracellular)
   Genes: STER_1751 or MetaCyc_GJ9F_1751_MONOMER
   KEGG R00253

14. L-glutamine:D-fructose-6-phosphate isomerase (deaminating), EC 2.6.1.16
   L-glutamine zwitterion + beta-D-fructofuranose 6-phosphate(2-) <-> 2-ammonio-2-deoxy-D-glucopyranose 6-phosphate(1-) + L-glutamate  (intracellular)
   Genes: STER_0903 or STER_0581 or MetaCyc_GJ9F_903_MONOMER
   KEGG R00768

15. L-Glutamine amidohydrolase, EC 1.4.1.13, 1.4.7.1, 3.5.1.2, 3.5.1.38, 4.3.3.6, 6.3.5.4, 6.3.5.5
   H2O + L-glutamine zwitterion <-> NH4(+) + L-glutamate  (intracellular)
   Genes: STER_1751 or MetaCyc_GJ9F_558_MONOMER or MetaCyc_GJ9F_559_MONOMER
   KEGG R00256

16. L-Glutamate:NADP+ oxidoreductase (transaminating), EC 1.4.1.13
   H(+) + 2-oxoglutarate + L-glutamine zwitterion + NADPH <-> NADP(+) + 2 L-glutamate  (intracellular)
   Genes: STER_0467
   KEGG R00114

17. L-Aspartate:2-oxoglutarate aminotransferase, EC 2.6.1.1
   oxaloacetate + L-glutamate <-> 2-oxoglutarate + L-aspartate(1-)  (intracellular)
   Genes: STER_1600 or MetaCyc_GJ9F_863_MONOMER
   KEGG R00355

18. L-Citrulline:L-aspartate ligase (AMP-forming), EC 6.3.4.5
   H(+) + diphosphate(3-) + AMP + (N(omega)-L-arginino)succinate(1-) <-> L-citrulline zwitterion + ATP + L-aspartate(1-)  (intracellular)
   Genes: STER_1792 or MetaCyc_GJ9F_1792_MONOMER
   KEGG R01954

19. L-alanine:oxaloacetate aminotransferase, EC 2.6.1.12
   pyruvate + L-aspartate(1-) <-> L-alanine zwitterion + oxaloacetate  (intracellular)
   Genes: STER_1600
   KEGG R00400

20. L-Alanine:glyoxylate aminotransferase, EC 2.6.1.44
   pyruvate + glycine <-> L-alanine zwitterion + glyoxylate  (intracellular)
   Genes: STER_1600
   KEGG R00369

21. L-Alanine:NAD+ oxidoreductase (deaminating), EC 1.4.1.1
   H2O + L-alanine zwitterion + NAD(+) <-> H(+) + NADH(2-) + NH4(+) + pyruvate  (intracellular)
   Genes: STER_1600
   KEGG R00396

22. 2-(Nomega-L-arginino)succinate arginine-lyase (fumarate-forming), EC 4.3.2.1
   L-argininium(1+) + fumarate(2-) <-> (N(omega)-L-arginino)succinate(1-)  (intracellular)
   Genes: STER_1791 or MetaCyc_GJ9F_1791_MONOMER
   KEGG R01086